Primary bile acid biosynthesis in Lactobacillus sp. UBA5814
Subsystem of Lactobacillus sp. UBA5814 (Tjmoutinho/Lactobacillus), a genome-scale metabolic model of Lactobacillus sp. UBA5814. It holds 4 reactions and 1 gene.
The model file names no subsystems; reactions are grouped by the subsystem or pathway that their identifiers have in BiGG, VMH, KEGG or MetaCyc, so a group may be only a fragment of its pathway.

reaction | equation | compartment | EC | gene rule | PMID
chenodeoxycholoyltaurine amidohydrolase | H2O + Taurochenodeoxycholate <=> Taurine + Chenodiol | cytosol | 3.5.1.24, 3.5.1.74 | 1946730_._3_._peg_._1160 | -
Taurocholate amidohydrolase | H2O + Taurocholate <=> Taurine + Cholate | cytosol | 3.5.1.24 | 1946730_._3_._peg_._1160 | -
Glycocholate amidohydrolase | H2O + Glycocholate <=> Glycine + Cholate | cytosol | 3.5.1.24 | 1946730_._3_._peg_._1160 | -
Glycochenodeoxycholate amidohydrolase | H2O + Glycochenodeoxycholate <=> Glycine + Chenodiol | cytosol | 3.5.1.24 | 1946730_._3_._peg_._1160 | -